Phenylalanine metabolism in Brevibacterium linens
Subsystem of KBase model GCF_001606005.1, a genome-scale metabolic model of Brevibacterium linens. It holds 5 reactions and 13 genes.
The model file names no subsystems; reactions are grouped by the subsystem or pathway that their identifiers have in BiGG, VMH, KEGG or MetaCyc, so a group may be only a fragment of its pathway.

- H2O + H+ + 2-Phenylacetamide <=> NH3 + PACT in the cytosol. 2-phenylacetamide amidohydrolase (EC 3.5.1.4), encoded by A2T55_RS12635 and A2T55_RS06980. KEGG R02540.
- ATP + CoA + PACT => PPi + AMP + 2 H+ + Phenylacetyl-CoA in the cytosol. Phenylacetate:CoA ligase (EC 6.2.1.30), encoded by A2T55_RS01410. KEGG R02539.
- NAD + 4 H+ + (3S)-3-Hydroxyadipyl-CoA <=> NADH + 3-Oxoadipyl-CoA in the cytosol. (S)-3-hydroxyacyl-CoA:NAD+ oxidoreductase (EC 1.1.1.157, 1.1.1.35), encoded by A2T55_RS09125 and A2T55_RS05090 and A2T55_RS08570 and A2T55_RS03310 and A2T55_RS16210 and A2T55_RS14490. KEGG R06941.
- 2-Oxoglutarate + L-Phenylalanine <=> L-Glutamate + Phenylpyruvate in the cytosol. L-Phenylalanine:2-oxoglutarate aminotransferase (EC 2.6.1.1, 2.6.1.5, 2.6.1.57), encoded by A2T55_RS12845 and A2T55_RS11440 and A2T55_RS04555. KEGG R00694.
- O2 + Phenylpyruvate => CO2 + 2-Hydroxyphenylacetate in the cytosol. Phenylpyruvate:oxygen oxidoreductase (hydroxylating,decarboxylating) (EC 1.13.11.27), encoded by A2T55_RS15565. KEGG R01372.